Selenocompound metabolism in Citrobacter amalonaticus
Subsystem of 35703.153 (emmamglass/ProbioticsAndWomensHealth), a genome-scale metabolic model of Citrobacter amalonaticus. It holds 8 reactions and 31 genes.
The model file names no subsystems; reactions are grouped by the subsystem or pathway that their identifiers have in BiGG, VMH, KEGG or MetaCyc, so a group may be only a fragment of its pathway.
The model names genes by KEGG entries, such as rpe:RPE_1761. These are probably homologs, not this organism's own genes.

1. ATP:selenate adenylyltransferase (rxn23129_c), EC 2.7.7.4
   Selenate + ATP <=> PPi + Adenylylselenate  (cytosol)
   Genes: rpe:RPE_1761 or bju:BJ6T_83700 or alus:STSP2_00020 or mtea:DK419_27425 or caf:AL524_08015 or cama:F384_14980 or mno:Mnod_1799 or actp:B6G06_02445 or rop:ROP_09870 or sno:Snov_3279

2. Hydrogen selenide:NADP+ oxidoreductase (rxn32752_c), EC 1.8.1.-, 1.8.1.9
   3 NADPH + 4 H+ + Selenite <=> 3 H2O + 3 NADP + Selenide  (cytosol)
   Genes: git:C6V83_10585 or mche:BB28_13670 or caf:AL524_18140 or sali:L593_11230 or tac:Ta0984 or elm:ELI_0642 or chy:CHY_0560

3. Selenide,Water Dikinase (rxn27531_c), EC 2.7.9.3
   Selenide + H2O + ATP <=> Selenophosphate + Phosphate + AMP + H+  (cytosol)
   Genes: caf:AL524_16470 or spiu:SPICUR_01395 or bmed:GYM46_14115

4. Selenocysteine synthase (rxn35492_c), EC 2.9.1.1
   L-Seryl-tRNA(Sec) + Selenophosphate <=> L-Selenocysteinyl-tRNA(Sec) + Phosphate + 2 H+  (cytosol)
   Genes: pdh:B9T62_27620 or caf:AL524_02200 or caf:AL524_06185

5. methaneselenol:NADP+ oxidoreductase (rxn16213_c), EC 1.8.1.9
   Methylselenic acid + 2 NADPH + 3 H+ <=> Methaneselenol + 2 H2O + 2 NADP  (cytosol)
   Genes: git:C6V83_10585 or mche:BB28_13670 or caf:AL524_18140 or sali:L593_11230 or tac:Ta0984 or elm:ELI_0642 or chy:CHY_0560

6. O-phosphorylhomoserine phosphate-lyase (adding selenocysteine) (rxn31264_c), EC 2.5.1.48
   O-Phosphorylhomoserine + Selenocysteine <=> Phosphate + Selenocystathionine  (cytosol)
   Genes: caf:AL524_04430

7. Selenocystathionine L-homocysteine-lyase (deaminating) (rxn03379_c), EC 4.4.1.8
   Selenocystathionine + H2O <=> Selenohomocysteine + NH3 + Pyruvate  (cytosol)
   Genes: caf:AL524_06670 or caf:AL524_15705 or caf:AL524_23050

8. 5-methyltetrahydropteroyltri-L-glutamate:L-selenohomocysteine Se-methyltransferase (rxn16206_c), EC 2.1.1.13, 2.1.1.14
   5-Methyltetrahydropteroyltri-L-glutamate + Selenohomocysteine <=> Tetrahydropteroyltri-L-glutamate + Selenomethionine  (cytosol)
   Genes: daa:AKL17_2636 or caf:AL524_04875 or caf:AL524_15455 or caf:AL524_03605

Genes: rpe:RPE_1761, bju:BJ6T_83700, alus:STSP2_00020, mtea:DK419_27425, caf:AL524_08015, cama:F384_14980, mno:Mnod_1799, actp:B6G06_02445, rop:ROP_09870, sno:Snov_3279, caf:AL524_16470, spiu:SPICUR_01395, bmed:GYM46_14115, git:C6V83_10585, mche:BB28_13670, caf:AL524_18140, sali:L593_11230, tac:Ta0984, elm:ELI_0642, chy:CHY_0560, caf:AL524_06670, caf:AL524_15705, caf:AL524_23050, pdh:B9T62_27620, caf:AL524_02200, caf:AL524_06185, daa:AKL17_2636, caf:AL524_04875, caf:AL524_15455, caf:AL524_03605, caf:AL524_04430